GCA_000026225.1 (dienerlab/2026_strain_course): CDP-diacylglycerol biosynthesis III
Organism: an organism or community that the file does not name
34 reactions and 5 genes.

1. sn-Glycerol-3-phosphate:NAD+ 2-oxidoreductase, EC 1.1.1.94
   H+ + NADH + Glycerone-phosphate => NAD + Glycerol-3-phosphate  (cytosol)
   Genes: CU928158_2_3423

2. sn-Glycerol-3-phosphate:NADP+ 2-oxidoreductase, EC 1.1.1.94
   H+ + NADPH + Glycerone-phosphate => NADP + Glycerol-3-phosphate  (cytosol)
   Genes: CU928158_2_3423

3. Acyl-CoA:2-acyl-sn-glycerol-3-phosphate O-acyltransferase, EC 2.3.1.51
   Acyl-CoA + 2-Acyl-sn-glycerol 3-phosphate => H+ + CoA + 1,2-diacyl-sn-glycerol 3-phosphate  (cytosol)
   Genes: CU928158_2_2818 or CU928158_2_3436

4. CTP:phosphatidate cytidyltransferase, EC 2.7.7.41
   CTP + 1,2-diacyl-sn-glycerol 3-phosphate <=> PPi + H+ + CDP-diacylglycerol  (cytosol)
   Genes: CU928158_2_1498 or CU928158_2_190

5. 1-tetradecanoyl-sn-glycerol 3-phosphate O-acyltransferase (n-C12:0), EC 2.3.1.51
   H+ + Dodecanoyl-ACP + 1-dodecanoyl-sn-glycerol 3-phosphate => ACP + 1,2-didodecanoyl-sn-glycerol 3-phosphate  (cytosol)
   Genes: CU928158_2_2818 or CU928158_2_3436

6. 1-tetradecanoyl-sn-glycerol 3-phosphate O-acyltransferase (n-C14:0), EC 2.3.1.51
   H+ + Myristoyl-ACP + 1-tetradecanoyl-sn-glycerol 3-phosphate <=> ACP + 1,2-ditetradecanoyl-sn-glycerol 3-phosphate  (cytosol)
   Genes: CU928158_2_2818 or CU928158_2_3436

7. CDP-diacylglycerol synthetase (n-C14:0), EC 2.7.7.41
   CTP + 1,2-ditetradecanoyl-sn-glycerol 3-phosphate => PPi + H+ + CDP-1,2-ditetradecanoylglycerol  (cytosol)
   Genes: CU928158_2_1498 or CU928158_2_190

8. CDP-diacylglycerol synthetase (n-C12:0), EC 2.7.7.41
   CTP + 1,2-didodecanoyl-sn-glycerol 3-phosphate => PPi + H+ + CDP-1,2-didodecanoylglycerol  (cytosol)
   Genes: CU928158_2_1498 or CU928158_2_190

9. 1-tetradec-7-enoyl-sn-glycerol 3-phosphate O-acyltransferase (n-C14:1), EC 2.3.1.51
   Tetradecenoyl-ACP + 1-tetradec-7-enoyl-sn-glycerol 3-phosphate => ACP + 1,2-ditetradec-7-enoyl-sn-glycerol 3-phosphate  (cytosol)
   Genes: CU928158_2_2818 or CU928158_2_3436

10. CDP-diacylglycerol synthetase (n-C14:1), EC 2.7.7.41
   CTP + 1,2-ditetradec-7-enoyl-sn-glycerol 3-phosphate => PPi + H+ + CDP-1,2-ditetradec-7-enoylglycerol  (cytosol)
   Genes: CU928158_2_1498 or CU928158_2_190

11. 1-hexadecanoyl-sn-glycerol 3-phosphate O-acyltransferase (n-C16:0), EC 2.3.1.51
   Palmitoyl-ACP + 1-hexadecanoyl-sn-glycerol 3-phosphate => ACP + 1,2-dihexadecanoyl-sn-glycerol 3-phosphate  (cytosol)
   Genes: CU928158_2_2818 or CU928158_2_3436

12. CDP-diacylglycerol synthetase (n-C16:0), EC 2.7.7.41
   CTP + 1,2-dihexadecanoyl-sn-glycerol 3-phosphate => PPi + H+ + CDP-1,2-dihexadecanoylglycerol  (cytosol)
   Genes: CU928158_2_1498 or CU928158_2_190

13. 1-hexadec-7-enoyl-sn-glycerol 3-phosphate O-acyltransferase (n-C16:1), EC 2.3.1.51
   Hexadecenoyl-ACP + 1-hexadec-9-enoyl-sn-glycerol 3-phosphate => ACP + 1,2-dihexadec-9-enoyl-sn-glycerol 3-phosphate  (cytosol)
   Genes: CU928158_2_2818 or CU928158_2_3436

14. CDP-diacylglycerol synthetase (n-C16:1), EC 2.7.7.41
   CTP + 1,2-dihexadec-9-enoyl-sn-glycerol 3-phosphate => PPi + H+ + CDP-1,2-dihexadec-9-enoylglycerol  (cytosol)
   Genes: CU928158_2_1498 or CU928158_2_190

15. 1-octadecanoyl-sn-glycerol 3-phosphate O-acyltransferase (n-C18:0), EC 2.3.1.51
   H+ + Octadecanoyl-ACP + 1-octadecanoyl-sn-glycerol 3-phosphate => ACP + 1,2-dioctadecanoyl-sn-glycerol 3-phosphate  (cytosol)
   Genes: CU928158_2_2818 or CU928158_2_3436

16. CDP-diacylglycerol synthetase (n-C18:0), EC 2.7.7.41
   CTP + 1,2-dioctadecanoyl-sn-glycerol 3-phosphate => PPi + H+ + CDP-1,2-dioctadecanoylglycerol  (cytosol)
   Genes: CU928158_2_1498 or CU928158_2_190

17. 1-octadec-7-enoyl-sn-glycerol 3-phosphate O-acyltransferase (n-C18:1), EC 2.3.1.51
   Octadecenoyl-ACP + 1-octadec-11-enoyl-sn-glycerol 3-phosphate => ACP + 1,2-dioctadec-11-enoyl-sn-glycerol 3-phosphate  (cytosol)
   Genes: CU928158_2_2818 or CU928158_2_3436

18. CDP-diacylglycerol synthetase (n-C18:1), EC 2.7.7.41
   CTP + 1,2-dioctadec-11-enoyl-sn-glycerol 3-phosphate => PPi + H+ + CDP-1,2-dioctadec-11-enoylglycerol  (cytosol)
   Genes: CU928158_2_1498 or CU928158_2_190

19. palmitoyl-1-acylglycerol-3-phosphate O-acyltransferase, EC 2.3.1.51
   Palmitoyl-CoA + 1-hexadecanoyl-sn-glycerol 3-phosphate => CoA + 1,2-dihexadecanoyl-sn-glycerol 3-phosphate  (cytosol)
   Genes: CU928158_2_2818 or CU928158_2_3436

20. myristoyl-1-acylglycerol-3-phosphate O-acyltransferase, EC 2.3.1.51
   H+ + Myristoyl-CoA + 1-tetradecanoyl-sn-glycerol 3-phosphate => CoA + 1,2-ditetradecanoyl-sn-glycerol 3-phosphate  (cytosol)
   Genes: CU928158_2_2818 or CU928158_2_3436

21. stearoyl-1-acylglycerol-3-phosphate O-acyltransferase, EC 2.3.1.51
   H+ + strcoa + 1-octadecanoyl-sn-glycerol 3-phosphate => CoA + 1,2-dioctadecanoyl-sn-glycerol 3-phosphate  (cytosol)
   Genes: CU928158_2_2818 or CU928158_2_3436

22. isoheptadecanoyl-1-acylglycerol-3-phosphate O-acyltransferase, EC 2.3.1.51
   fa11coa + 1-isoheptadecanoyl-sn-glycerol 3-phosphate => H+ + CoA + 1,2-diisoheptadecanoyl-sn-glycerol 3-phosphate  (cytosol)
   Genes: CU928158_2_2818 or CU928158_2_3436

23. isoheptadecanoyl-phosphatidate cytidylyltransferase, EC 2.7.7.41
   CTP + 1,2-diisoheptadecanoyl-sn-glycerol 3-phosphate <=> PPi + H+ + CDP-1,2-diisoheptadecanoylglycerol  (cytosol)
   Genes: CU928158_2_1498 or CU928158_2_190

24. anteisoheptadecanoyl-1-acylglycerol-3-phosphate O-acyltransferase, EC 2.3.1.51
   fa12coa + 1-anteisoheptadecanoyl-sn-glycerol 3-phosphate => H+ + CoA + 1,2-dianteisoheptadecanoyl-sn-glycerol 3-phosphate  (cytosol)
   Genes: CU928158_2_2818 or CU928158_2_3436

25. anteisoheptadecanoyl-phosphatidate cytidylyltransferase, EC 2.7.7.41
   CTP + 1,2-dianteisoheptadecanoyl-sn-glycerol 3-phosphate <=> PPi + H+ + CDP-1,2-dianteisoheptadecanoylglycerol  (cytosol)
   Genes: CU928158_2_1498 or CU928158_2_190

26. isotetradecanoyl-1-acylglycerol-3-phosphate O-acyltransferase, EC 2.3.1.51
   fa1coa + 1-isotetradecanoyl-sn-glycerol 3-phosphate => H+ + CoA + 1,2-diisotetradecanoyl-sn-glycerol 3-phosphate  (cytosol)
   Genes: CU928158_2_2818 or CU928158_2_3436

27. isotetradecanoyl-phosphatidate cytidylyltransferase, EC 2.7.7.41
   CTP + 1,2-diisotetradecanoyl-sn-glycerol 3-phosphate <=> PPi + H+ + CDP-1,2-diisotetradecanoylglycerol  (cytosol)
   Genes: CU928158_2_1498 or CU928158_2_190

28. isopentadecanoyl-1-acylglycerol-3-phosphate O-acyltransferase, EC 2.3.1.51
   fa3coa + 1-isopentadecanoyl-sn-glycerol 3-phosphate => H+ + CoA + 1,2-diisopentadecanoyl-sn-glycerol 3-phosphate  (cytosol)
   Genes: CU928158_2_2818 or CU928158_2_3436

29. isopentadecanoyl-phosphatidate cytidylyltransferase, EC 2.7.7.41
   CTP + 1,2-diisopentadecanoyl-sn-glycerol 3-phosphate <=> PPi + H+ + CDP-1,2-diisopentadecanoylglycerol  (cytosol)
   Genes: CU928158_2_1498 or CU928158_2_190

30. anteisopentadecanoyl-1-acylglycerol-3-phosphate O-acyltransferase, EC 2.3.1.51
   fa4coa + 1-anteisopentadecanoyl-sn-glycerol 3-phosphate => H+ + CoA + 1,2-dianteisopentadecanoyl-sn-glycerol 3-phosphate  (cytosol)
   Genes: CU928158_2_2818 or CU928158_2_3436

31. anteisopentadecanoyl-phosphatidate cytidylyltransferase, EC 2.7.7.41
   CTP + 1,2-dianteisopentadecanoyl-sn-glycerol 3-phosphate <=> PPi + H+ + CDP-1,2-dianteisopentadecanoylglycerol  (cytosol)
   Genes: CU928158_2_1498 or CU928158_2_190

32. isohexadecanoyl-1-acylglycerol-3-phosphate O-acyltransferase, EC 2.3.1.51
   fa6coa + 1-isohexadecanoyl-sn-glycerol 3-phosphate => H+ + CoA + 1,2-diisohexadecanoyl-sn-glycerol 3-phosphate  (cytosol)
   Genes: CU928158_2_2818 or CU928158_2_3436

33. isohexadecanoyl-phosphatidate cytidylyltransferase, EC 2.7.7.41
   CTP + 1,2-diisohexadecanoyl-sn-glycerol 3-phosphate <=> PPi + H+ + CDP-1,2-diisohexadecanoylglycerol  (cytosol)
   Genes: CU928158_2_1498 or CU928158_2_190

34. CDP-2-O-(3'-hydroxy)geranyl-3-O-geranyl-sn-glycerol synthase, EC 2.7.7.41
   CTP + 2-O-(3’-hydroxy)geranyl-3-O-geranyl-sn-glycerol => PPi + CDP-2-O-(3’-hydroxy)geranyl-3-O-geranyl-sn-glycerol  (cytosol)
   Genes: CU928158_2_1498 or CU928158_2_190

Genes: CU928158_2_3423, CU928158_2_1498, CU928158_2_190, CU928158_2_2818, CU928158_2_3436